Glyoxylate and dicarboxylate metabolism in Ligilactobacillus salivarius
Subsystem of Lactobacillus salivarius strain NCIMB8816 (Tjmoutinho/Lactobacillus), a genome-scale metabolic model of Ligilactobacillus salivarius. It holds 5 reactions and 4 genes.
The model file names no subsystems; reactions are grouped by the subsystem or pathway that their identifiers have in BiGG, VMH, KEGG or MetaCyc, so a group may be only a fragment of its pathway.

- NAD + Glycerate ⇌ NADH + H+ + Tartronate semialdehyde in the cytosol. (R)-Glycerate:NAD+ oxidoreductase (EC 1.1.1.60), encoded by 1624__SBML_DOT/SBML_DOT__peg_._20 or 1624__SBML_DOT/SBML_DOT__peg_._20.
- NADP + Glycerate ⇌ NADPH + H+ + Tartronate semialdehyde in the cytosol. (R)-Glycerate:NADP+ oxidoreductase (EC 1.1.1.60), encoded by 1624__SBML_DOT/SBML_DOT__peg_._20 or 1624__SBML_DOT/SBML_DOT__peg_._20.
- NAD + Glycine + Tetrahydrofolate ⇌ NADH + CO2 + NH3 + 5-10-Methylenetetrahydrofolate in the cytosol. glycine synthase (EC 1.4.4.2, 1.8.1.4, 2.1.2.10), encoded by 1624__SBML_DOT/SBML_DOT__peg_._1420.
- H2O + 2-Phosphoglycolate → Phosphate + Glycolate in the cytosol. 2-Phosphoglycolate phosphohydrolase (EC 3.1.3.18), encoded by 1624__SBML_DOT/SBML_DOT__peg_._403.
- H+ + Hydroxypyruvate ⇌ CO2 + Glycolaldehyde in the cytosol. hydroxypyruvate carboxy-lyase (glycolaldehyde-forming) (EC 4.1.1.40), encoded by 1624__SBML_DOT/SBML_DOT__peg_._979.

Genes: 1624__SBML_DOT/SBML_DOT__peg_._20, 1624__SBML_DOT/SBML_DOT__peg_._1420, 1624__SBML_DOT/SBML_DOT__peg_._403, 1624__SBML_DOT/SBML_DOT__peg_._979